Amino sugar and nucleotide sugar metabolism in Kocuria palustris
Subsystem of KBase model GCF_001275345.1, a genome-scale metabolic model of Kocuria palustris. It holds 11 reactions and 11 genes.
The model file names no subsystems; reactions are grouped by the subsystem or pathway that their identifiers have in BiGG, VMH, KEGG or MetaCyc, so a group may be only a fragment of its pathway.

reaction | equation | compartment | EC | gene rule | PMID
rxn01484_c0: N-Acetyl-D-glucosamine-6-phosphate amidohydrolase | H2O + N-Acetyl-D-glucosamine 6-phosphate ⇌ Acetate + D-Glucosamine phosphate | cytosol | 3.5.1.25 | KPaMU14_RS00385 | -
rxn00552_c0: D-glucosamine-6-phosphate aminohydrolase (ketol isomerizing) | H2O + D-Glucosamine phosphate → NH3 + D-fructose-6-phosphate | cytosol | 3.5.99.6 | KPaMU14_RS00380 | -
rxn01485_c0: D-Glucosamine 1-phosphate 1,6-phosphomutase | D-Glucosamine1-phosphate ⇌ D-Glucosamine phosphate | cytosol | 5.4.2.10 | KPaMU14_RS09705 | -
rxn02285_c0: UDP-N-acetylmuramate:NADP+ oxidoreductase | NADP + UDP-MurNAc ⇌ NADPH + H+ + UDP-N-acetylglucosamine enolpyruvate | cytosol | 1.1.1.158, 1.3.1.98 | KPaMU14_RS10075 | -
rxn00461_c0: Phosphoenolpyruvate:UDP-N-acetyl-D-glucosamine 1-carboxyvinyl-transferase | UDP-N-acetylglucosamine + Phosphoenolpyruvate ⇌ Phosphate + UDP-N-acetylglucosamine enolpyruvate | cytosol | 2.5.1.7 | KPaMU14_RS04215 and KPaMU14_RS04440 | -
rxn00016_c0: chitobiose N-acetylglucosaminohydrolase | H2O + Chitobiose → 2 N-Acetyl-D-glucosamine | cytosol | 3.2.1.52 | KPaMU14_RS09605 | -
rxn03638_c0: Acetyl-CoA:D-glucosamine-1-phosphate N-acetyltransferase | Acetyl-CoA + D-Glucosamine1-phosphate → CoA + H+ + N-Acetyl-D-glucosamine1-phosphate | cytosol | 2.3.1.157 | KPaMU14_RS09280 | -
rxn00293_c0: UTP:N-acetyl-alpha-D-glucosamine-1-phosphate uridylyltransferase | UTP + N-Acetyl-D-glucosamine1-phosphate ⇌ PPi + UDP-N-acetylglucosamine | cytosol | 2.7.7.23 | KPaMU14_RS09280 | -
rxn00292_c0: UDP-N-acetyl-D-glucosamine 2-epimerase | H2O + UDP-N-acetylglucosamine → UDP + N-Acetyl-D-mannosamine | cytosol | 3.2.1.183, 5.1.3.14 | KPaMU14_RS06660 | -
rxn00295_c0: UDP-N-acetyl-D-glucosamine 4-epimerase | UDP-N-acetylglucosamine ⇌ UDP-N-acetyl-D-galactosamine | cytosol | 5.1.3.2, 5.1.3.7 | KPaMU14_RS03065 and KPaMU14_RS03430 | -
rxn00297_c0: UDP-N-acetyl-D-glucosamine 2-epimerase | UDP-N-acetylglucosamine ⇌ UDP-N-acetyl-D-mannosamine | cytosol | 5.1.3.14 | KPaMU14_RS06660 | -